Path2Models BMID000000142367: Butirosin and neomycin biosynthesis
Organism: Escherichia coli O18:K1:H7 (strain IHE3034 / ExPEC)
3 reactions and 6 genes.
The model assigns no subsystems; reactions are grouped by the KEGG pathway of their KEGG reaction, so a group may be only a fragment of its pathway. Arrows are two-way because the pipeline did not curate directions.

1. ATP:D-glucose 6-phosphotransferase (MNXR2720_i), EC 2.7.1.1, 2.7.1.2
   H(+) + beta-D-glucose 6-phosphate(2-) + ADP ⇌ ATP + D-glucopyranose  (intracellular)
   Genes: ECOK1_2704
   KEGG R00299

2. FMNH2:NADP+ oxidoreductase (MNXR55424_i), EC 1.5.1.-, 1.5.1.29, 1.5.1.38, 1.5.1.39
   2 H(+) + flavin mononucleotide + NADPH ⇌ FMNH2 + NADP(+)  (intracellular)
   Genes: ECOK1_1004 or ECOK1_4313 or MetaCyc_GI9T_1004_MONOMER or MetaCyc_GI9T_1059_MONOMER or MetaCyc_GI9T_4160_MONOMER
   KEGG R05706

3. FMNH2:NAD+ oxidoreductase (MNXR55427_i), EC 1.5.1.-, 1.5.1.29, 1.5.1.39, 1.5.1.41, 1.5.1.42
   2 H(+) + NADH(2-) + flavin mononucleotide ⇌ FMNH2 + NAD(+)  (intracellular)
   Genes: ECOK1_4313 or ECOK1_1004
   KEGG R05705

Genes: ECOK1_2704, ECOK1_1004, ECOK1_4313, MetaCyc_GI9T_1004_MONOMER, MetaCyc_GI9T_1059_MONOMER, MetaCyc_GI9T_4160_MONOMER